One subsystem of output_pathwaytools_CFT073 (PaulineGHG/aucomana), a genome-scale metabolic model of an organism or community that the file does not name: 3 reactions and 4 genes.

1. Branched-chain amino acid aminotransferase
   L-isoleucine + 2-oxoglutarate ⇌ L-glutamate + (3S)-3-methyl-2-oxopentanoate  (cytosol)
   Genes: c4692

2. Probable 3-ketoacyl-CoA thiolase
   2-methylacetoacetyl-CoA + CoA ⇌ propanoyl-CoA + acetyl-CoA  (cytosol)
   Genes: (c4792) or (c2887)

3. tiglyl-CoA hydratase
   (2S,3S)-3-hydroxy-2-methylbutanoyl-CoA ⇌ H2O + (E)-2-methylcrotonoyl-CoA  (cytosol)
   Genes: c5023

Genes: c4692, c4792, c2887, c5023

Subsystem: L-isoleucine degradation I